One subsystem of AGORA2 Streptococcus agalactiae ZQ0910, a genome-scale metabolic model of Streptococcus agalactiae ZQ0910, version 2.01: 8 reactions and 6 genes.

- 2-trans,6-trans,10-trans-geranylgeranyl diphosphate(3-) + Isopentenyl diphosphate -> all-trans-Pentaprenyl diphosphate + Diphosphate in the cytosol. geranylgeranyltranstransferase (EC 2.5.1.81), encoded by WY5_RS118385.
- Isopentenyl diphosphate + all-trans-Pentaprenyl diphosphate -> all-trans-Hexaprenyl diphosphate + Diphosphate in the cytosol. trans-pentaprenyltranstransferase (EC 2.5.1.90), encoded by WY5_RS118385.
- all-trans-Hexaprenyl diphosphate + Isopentenyl diphosphate -> all-trans-Heptaprenyl diphosphate + Diphosphate in the cytosol. trans-hexaprenyltranstransferase (EC 2.5.1.30), encoded by unknown gene and WY5_RS118385.
- all-trans-Heptaprenyl diphosphate + Isopentenyl diphosphate -> all-trans-Octaprenyl diphosphate + Diphosphate in the cytosol. all-trans-Heptaprenyltransferase (EC 2.5.1.90), no gene assigned.
- Dimethylallyl diphosphate + Leachianone G <-> Diphosphate + Sophoraflavanone G in the cytosol. dimethylallyl-diphosphate:leachianone-G 2-dimethylallyltransferase, encoded by WY5_RS116215.
- 2-C-methyl-D-erythritol 4-phosphate + CTP + H+ -> 4-(cytidine 5-diphospho)-2-C-methyl-D-erythritol + Diphosphate in the cytosol. 2-C-methyl-D-erythritol 4-phosphate cytidylyltransferase (EC 2.7.7.60), encoded by WP_001868335.1 or WY5_RS116920.
- 4-(cytidine 5-diphospho)-2-C-methyl-D-erythritol + ATP -> 2-phospho-4-(cytidine 5-diphospho)-2-C-methyl-D-erythritol + ADP + H+ in the cytosol. 4-(cytidine 5-diphospho)-2-C-methyl-D-erythritol kinase (EC 2.7.1.148), encoded by WY5_RS111800.
- H2O + O2 + Prenyl-L-cysteine -> L-cysteine + Hydrogen peroxide + Prenal in the cytosol. S-prenyl-L-cysteine:oxygen oxidoreductase, encoded by WP_000438899.1.

Genes: WY5_RS111800, WY5_RS118385, WY5_RS116215, WP_001868335.1, WY5_RS116920, WP_000438899.1

Subsystem: Terpenoid backbone biosynthesis